myb71 (jotech/gapseq): L-glutamate degradation XI (reductive Stickland reaction)
Organism: an organism or community that the file does not name
14 reactions and 19 genes.

1. L-Glutamate:NAD+ oxidoreductase (deaminating) (rxn00182_c0), EC 1.4.1.2
   H2O + NAD + L-Glutamate <-> H+ + NH3 + NADH + 2-Oxoglutarate  (cytosol)
   Genes: MYb71_1_2340 or MYb71_1_238

2. (S)-alpha-hydroxyglutarate dehydrogenase (rxn10432_c0), EC 1.1.1.399
   NAD + (S)-2-Hydroxyglutarate <-> H+ + NADH + 2-Oxoglutarate  (cytosol)
   Genes: MYb71_1_2214 or MYb71_2_1634

3. rxn11732 (rxn11732_c0), EC 1.1.1.399
   NAD + 2-Hydroxyglutarate <-> H+ + NADH + 2-Oxoglutarate  (cytosol)
   Genes: MYb71_1_2214 or MYb71_2_1634

4. KETOGLUTREDUCT-RXN (rxn15726_c0), EC 1.1.1.399
   NAD + (R)-2-Hydroxyglutarate <-> H+ + NADH + 2-Oxoglutarate  (cytosol)
   Genes: MYb71_1_2214 or MYb71_2_1634

5. lactoyl-CoA:propanoate CoA-transferase (rxn01056_c0), EC 2.8.3.1
   Propionate + Lactoyl-CoA <-> H+ + L-Lactate + Propionyl-CoA  (cytosol)
   Genes: (MYb71_1_2581 or MYb71_2_1082) and MYb71_2_1083

6. Acetyl-CoA:propanoate CoA-transferase (rxn00677_c0), EC 2.8.3.1
   Acetyl-CoA + Propionate <-> Acetate + Propionyl-CoA  (cytosol)
   Genes: (MYb71_1_2581 or MYb71_2_1082) and MYb71_2_1083

7. Butanoyl-CoA:acetate CoA-transferase (rxn00875_c0), EC 2.8.3.1, 2.8.3.8
   Acetate + Butyryl-CoA <-> Acetyl-CoA + Butyrate  (cytosol)
   Genes: (MYb71_1_2581 or MYb71_2_1082) and MYb71_2_1083

8. Acetoacetyl-CoA:acetate CoA-transferase (rxn00990_c0), EC 2.8.3.1, 2.8.3.8
   Acetate + Acetoacetyl-CoA <-> Acetyl-CoA + Acetoacetate  (cytosol)

9. rxn03798 (rxn03798_c0), EC 2.8.3.1
   Acetate + Lactoyl-CoA <-> H+ + L-Lactate + Acetyl-CoA  (cytosol)
   Genes: (MYb71_1_2581 or MYb71_2_1082) and MYb71_2_1083

10. 3-hydroxy-5-oxohexanoyl-CoA:acetate CoA-transferase (rxn07623_c0), EC 2.8.3.1, 2.8.3.8
   H+ + Acetyl-CoA + 3-Hydroxy-5-oxohexanoate <-> Acetate + 3-Hydroxy-5-oxohexanoyl-CoA  (cytosol)
   Genes: (MYb71_1_2581 or MYb71_2_1082) and MYb71_2_1083

11. Acyl-CoA:acetate CoA-transferase (rxn05833_c0), EC 2.8.3.1, 2.8.3.8
   Acetate + Acyl-CoA -> H+ + Acetyl-CoA + Alkanate  (cytosol)
   Genes: (MYb71_1_2581 or MYb71_2_1082) and MYb71_2_1083

12. Acetyl-CoA:hexanoate-CoA transferase (rxn08733_c0), EC 2.8.3.1, 2.8.3.8
   Acetyl-CoA + Hexanoate <-> Acetate + Hexanoyl-CoA  (cytosol)
   Genes: (MYb71_1_2581 or MYb71_2_1082) and MYb71_2_1083

13. Glutaconyl-1-CoA carboxy-lyase (rxn02169_c0), EC 1.3.8.6
   Glutaconyl-1-CoA -> CO2 + Crotonyl-CoA  (cytosol)
   Genes: MYb71_1_1339 or MYb71_1_1646 or MYb71_1_33 or MYb71_1_622 or MYb71_1_936 or MYb71_2_1232 or MYb71_2_1632 or MYb71_2_773

14. phenazine-1-carboxylic acid synthesis, step 2 (rxn13823_c0), EC 1.1.1.402
   H2O + 2-amino-2-deoxyisochorismic acid -> H+ + Pyruvate + trans-2,3-dihydro-3-hydroxyanthranilic acid  (cytosol)
   Genes: MYb71_1_207 or MYb71_1_2214 or MYb71_1_57 or MYb71_2_1634 or MYb71_2_1824 or MYb71_2_1829